AGORA2 Salmonella enterica subsp enterica serovar Tennessee str CDC07 0191: Pyruvate metabolism
Organism: Salmonella enterica subsp enterica serovar Tennessee str CDC07 0191
24 reactions and 32 genes.

1. aldehyde dehydrogenase (aminoacetaldehyde, nad[c]), EC 1.2.1.3
   Aminoacetaldehyde + H2O + NAD+ ⇌ Glycine + 2 H+ + NADH  (cytosol)
   Genes: Z027_RS0104090

2. 2-Oxogluterate synthase, EC 1.2.4.2, 1.8.1.4, 2.3.1.61
   CO2 + NADH + Succinyl-CoA → 2-Oxoglutarate + CoA + NAD+  (cytosol)
   Genes: Z027_RS0116235 or Z027_RS0116230

3. alcohol dehydrogenase (glycerol), EC 1.1.1.1
   D-Glyceraldehyde + H+ + NADH ⇌ Glycerol + NAD+  (cytosol)
   Genes: Z027_RS0115760 or Z027_RS0111395 or Z027_RS0120635 or Z027_RS0112375

4. Lactaldehyde Dehydrogenase, EC 1.2.1.22
   H2O + (S)-lactaldehyde + NAD+ → 2 H+ + L-lactate + NADH  (cytosol)
   Genes: Z027_RS0101165 or Z027_RS0122915

5. L-Lactate dehydrogenase, irreversible
   2 Ferricytochrome c + L-lactate → 2 Ferrocytochrome C + 2 H+ + Pyruvate  (cytosol)
   Genes: Z027_RS0101095

6. D-Lactate Dehydrogenase, EC 1.1.1.28
   D-lactate + NAD+ ⇌ H+ + NADH + Pyruvate  (cytosol)
   Genes: Z027_RS0111960 or Z027_RS0108810

7. pyruvate formate lyase, EC 2.3.1.54
   CoA + Pyruvate → Acetyl-CoA + Formate  (cytosol)
   Genes: (Z027_RS0115210 or Z027_RS0103525 or Z027_RS0115630) or (Z027_RS0115625 or Z027_RS0115230)

8. acetaldehyde dehydrogenase (acetylating), EC 1.2.1.10
   Acetaldehyde + CoA + NAD+ ⇌ Acetyl-CoA + H+ + NADH  (cytosol)
   Genes: Z027_RS0115760 or Z027_RS0107030 or Z027_RS0111395

9. Acetyl-CoA:carbon-dioxide ligase (ADP-forming), EC 6.4.1.2
   Acetyl-CoA + Carboxybiotin-carboxyl-carrier protein → Holocarboxylase (biotin covalent bound to Lys residue of apoC) + Malonyl-CoA  (cytosol)
   Genes: Z027_RS0118790 and Z027_RS0107875

10. Pyruvate-flavodoxin oxidoreductase (EC 1.2.7.-), EC 1.2.7.1
   Acetyl-CoA + CO2 + Reduced ferredoxin ⇌ CoA + Oxidized ferredoxin + H+ + Pyruvate  (cytosol)
   Genes: Z027_RS0111940

11. pyruvate oxidase, EC 1.2.2.2
   H2O + Pyruvate + Ubiquinone-8 → Acetate + CO2 + Ubiquinol-8  (cytosol)
   Genes: Z027_RS0115395

12. acetate kinase, EC 2.7.2.1
   Acetate + ATP ⇌ Acetyl phosphate + ADP  (cytosol)
   Genes: Z027_RS0103520 or Z027_RS0108030

13. acylphosphatase (2), EC 3.6.1.7
   Acetyl phosphate + H2O → Acetate + H+ + phosphate  (cytosol)
   Genes: Z027_RS0114910

14. phosphotransacetylase, EC 2.3.1.8
   Acetyl-CoA + phosphate ⇌ Acetyl phosphate + CoA  (cytosol)
   Genes: Z027_RS0108025

15. pyruvate decarboxylase, EC 4.1.1.1
   H+ + Pyruvate → Acetaldehyde + CO2  (cytosol)
   Genes: Z027_RS0107330

16. L-Lactate dehydrogenase (ubiquinone), EC 1.1.2.3
   L-lactate + Ubiquinone-8 → Pyruvate + Ubiquinol-8  (cytosol)
   Genes: Z027_RS0101095

17. L-Lactate dehydrogenase (menaquinone), EC 1.1.2.3
   L-lactate + Menaquinone 8 → Menaquinol 8 + Pyruvate  (cytosol)
   Genes: Z027_RS0101095

18. Malic Enzyme (NADP), EC 1.1.1.40
   L-malate + NADP+ → CO2 + NADPH + Pyruvate  (cytosol)
   Genes: Z027_RS0106990

19. Methylglyoxal Synthase, EC 4.2.3.3
   Dihydroxyacetone phosphate → methylglyoxal + phosphate  (cytosol)
   Genes: Z027_RS0114950

20. Lactoylglutathione Lyase, EC 4.4.1.5
   Reduced glutathione + methylglyoxal → (R)-S-lactoylglutathionate(1-)  (cytosol)
   Genes: Z027_RS0113065

21. Hydroxyacylglutathione Hydrolase, EC 3.1.2.6
   H2O + (R)-S-lactoylglutathionate(1-) → Reduced glutathione + H+ + D-lactate  (cytosol)
   Genes: Z027_RS0118625

22. D-Lactate dehydrogenase irreversible, EC 1.1.2.4, 1.1.2.5
   2 Ferricytochrome c + D-lactate → 2 Ferrocytochrome C + 2 H+ + Pyruvate  (cytosol)
   Genes: Z027_RS0108810 or Z027_RS0111960

23. D-lactate dehydrogenase, EC 1.1.2.4
   D-lactate + Ubiquinone-8 → Pyruvate + Ubiquinol-8  (cytosol)
   Genes: Z027_RS0108810 or Z027_RS0111960

24. phosphoenolpyruvate carboxylase, reversible, EC 4.1.1.31
   H+ + Oxaloacetate + phosphate ⇌ CO2 + H2O + Phosphoenolpyruvate  (cytosol)
   Genes: Z027_RS0122565

Genes: Z027_RS0104090, Z027_RS0115760, Z027_RS0107030, Z027_RS0111395, Z027_RS0118790, Z027_RS0107875, Z027_RS0103520, Z027_RS0108030, Z027_RS0114910, Z027_RS0116235, Z027_RS0116230, Z027_RS0120635, Z027_RS0112375, Z027_RS0108810, Z027_RS0111960, Z027_RS0118625, Z027_RS0101165, Z027_RS0122915, Z027_RS0113065, Z027_RS0101095, Z027_RS0106990, Z027_RS0114950, Z027_RS0115210, Z027_RS0103525, Z027_RS0115630, Z027_RS0115625, Z027_RS0115230, Z027_RS0111940, Z027_RS0115395, Z027_RS0122565, Z027_RS0108025, Z027_RS0107330